Linoleate metabolism in Homo sapiens
Subsystem of Generic genome-scale metabolic model of Homo sapiens (QuantitativeBiology/ai-hackathon-humangem), a genome-scale metabolic model of Homo sapiens. It holds 35 reactions and 59 genes.

1. linoleate:oxygen 9-oxidoreductase (MAR02437)
   linoleate + O2 -> 9(S)-HPODE  (cytosol)

2. prostaglandin-endoperoxide synthase (9(S)-HPODE) (MAR02438), EC 1.14.99.1
   9(S)-HPODE + H+ + NADPH <-> 9-hydroxyoctadecadienoate + H2O + NADP+  (cytosol)
   Genes: PTGS2 or PTGS1

3. linoleate:oxygen 11S-oxidoreductase (MAR02439), EC 1.13.11.45
   linoleate + O2 -> 11-HpODE  (cytosol)
   Evidence: PMID 11686005

4. Linoleate:oxygen 13-oxidoreductase (MAR02440), EC 1.13.11.12, 1.13.11.33
   linoleate + O2 -> 13(S)-HPODE  (cytosol)
   Genes: ALOX15 or ALOX15B

5. glutathione peroxidase (13(S)-HPODE) (MAR02441), EC 1.11.1.9
   13(S)-HPODE + H+ + NADPH -> 13(S)-HODE + H2O + NADP+  (cytosol)
   Genes: GPX7 or PRDX6 or GPX8 or GPX4 or GPX2 or GPX6 or GPX3 or GPX5 or GPX1

6. 13(S)-HPODE hydrolysis (MAR02442)
   13(S)-HPODE + H2O <-> 4-hydroperoxy-2-nonenal + nonanoic acid  (cytosol)
   Evidence: PMID 11408659, 11686005

7. 4-hydroperoxy-2-nonenal to 4-oxo-2-nonenal conversion (MAR02453)
   4-hydroperoxy-2-nonenal <-> 4-oxo-2-nonenal + H2O  (cytosol)
   Evidence: PMID 11408659, 11686005

8. 1-hydroperoxy-8-carboxyoctyl-3,4... to 4-oxo-2-nonenal conversion (MAR02451)
   1-hydroperoxy-8-carboxyoctyl-3,4-epoxynon-(2E)-enyl-ether <-> 4-oxo-2-nonenal + azelaic acid + 3 H+  (cytosol)
   Evidence: PMID 11686005, 11408659

9. 1-hydroperoxy-8-carboxyoctyl-3,4... to 3,4-epoxynonanal conversion (MAR02452)
   1-hydroperoxy-8-carboxyoctyl-3,4-epoxynon-(2E)-enyl-ether <-> 3,4-epoxynonanal + azelaic acid + H+  (cytosol)
   Evidence: PMID 11686005, 11408659

10. 3,4-epoxynonanal to 4-hydroxy-2-nonenal conversion (MAR02454)
   3,4-epoxynonanal <-> 4-hydroxy-2-nonenal  (cytosol)
   Evidence: PMID 11686005, 11408659

11. 13(S)-HPODE to 13-oxy-radical-octadecadienoate conversion (MAR02443)
   13(S)-HPODE + ferricytochrome C + H+ <-> 13-oxy-radical-octadecadienoate + ferrocytochrome C + H2O  (cytosol)

12. 13-oxo-(9Z,11E)-tridecadienoate to 13-oxy-radical-octadecadienoate conversion (MAR02444)
   13-oxo-(9Z,11E)-tridecadienoate + pentyl radical <-> 13-oxy-radical-octadecadienoate  (cytosol)
   Evidence: PMID 11742529

13. 12,13-epoxylinoleic acid-radical to 13-oxy-radical-octadecadienoate conversion (MAR02445)
   12,13-epoxylinoleic acid-radical <-> 13-oxy-radical-octadecadienoate  (cytosol)
   Evidence: PMID 11742529

14. 12,13-epoxy-9-alkoxy-(10E)... to 12,13-epoxy-9-hydroperoxy... conversion (MAR02447)
   12,13-epoxy-9-alkoxy-(10E)-octadecenoate + ferricytochrome C + H2O <-> 12,13-epoxy-9-hydroperoxy-(10E)-octadecenoate + ferrocytochrome C + H+  (cytosol)

15. 12,13-epoxy-9-hydroperoxy... to 12,13-epoxylinoleic acid-radical conversion (MAR02446)
   12,13-epoxy-9-hydroperoxy-(10E)-octadecenoate + monodehydroascorbate <-> 12,13-epoxylinoleic acid-radical + ascorbate + O2  (cytosol)
   Evidence: PMID 11742529

16. unspecific monooxygenase (linoleate) (MAR02455), EC 1.14.14.1
   H+ + linoleate + NADPH + O2 -> 9(10)-EpOME + H2O + NADP+  (cytosol)
   Genes: CYP3A43 or CYP2D6 or CYP3A5 or CYP2E1 or CYP2J2 or CYP1B1 or CYP2C9 or CYP2C8 or CYP1A1 or CYP1A2 or CYP4B1 or CYP2U1 or CYP3A4 or CYP2C19 or CYP2S1 or CYP4F11 or CYP4Z1 or CYP4F12 or CYP4F8 or CYP2B6 or CYP2F1 or CYP2A13 or CYP2A7 or CYP2A6

17. 9(10)-EpOME hydrolase (MAR02459), EC 3.3.2.9, 3.3.2.10
   9(10)-EpOME + H2O <-> 9,10-hydroxyoctadec-12(Z)-enoate  (cytosol)
   Genes: EPHX2 or EPHX1
   Evidence: PMID 10933884

18. glucuronosyltransferase (9,10-hydroxyoctadec-12(Z)-enoate) (MAR02461), EC 2.4.1.17
   9,10-hydroxyoctadec-12(Z)-enoate + UDP-glucuronate <-> 9-hydroxy-10-O-D-glucuronoside-(12Z)-octadecenoate + H+ + UDP  (cytosol)
   Genes: UGT2B10 or UGT2A3 or UGT2B28 or UGT3A1 or UGT2B4 or UGT1A6 or UGT3A2 or UGT2B7 or UGT2A1 or UGT2B15 or UGT2B17 or UGT2B11 or UGT1A5 or UGT1A9 or UGT1A1 or UGT1A8 or UGT1A10 or UGT1A3 or UGT1A7 or UGT1A4
   Evidence: PMID 10933884

19. glucuronosyltransferase (10-hydroxy-octadec-(12Z)-enoate-9-beta-D-glucuronide) (MAR02463), EC 2.4.1.17
   10-hydroxy-octadec-(12Z)-enoate-9-beta-D-glucuronide + H+ + UDP <-> 9,10-hydroxyoctadec-12(Z)-enoate + UDP-glucuronate  (cytosol)
   Genes: UGT2B10 or UGT2A3 or UGT2B28 or UGT3A1 or UGT2B4 or UGT1A6 or UGT3A2 or UGT2B7 or UGT2A1 or UGT2B15 or UGT2B17 or UGT2B11 or UGT1A5 or UGT1A9 or UGT1A1 or UGT1A8 or UGT1A10 or UGT1A3 or UGT1A7 or UGT1A4
   Evidence: PMID 10933884

20. glucuronosyltransferase (12,13-hydroxyoctadec-9(z)-enoate) (MAR02467), EC 2.4.1.17
   12,13-hydroxyoctadec-9(z)-enoate + UDP-glucuronate <-> 12-hydroxy-13-O-D-glucuronoside-octadec-(9Z)-enoate + H+ + UDP  (cytosol)
   Genes: UGT2B10 or UGT2A3 or UGT2B28 or UGT3A1 or UGT2B4 or UGT1A6 or UGT3A2 or UGT2B7 or UGT2A1 or UGT2B15 or UGT2B17 or UGT2B11 or UGT1A5 or UGT1A9 or UGT1A1 or UGT1A8 or UGT1A10 or UGT1A3 or UGT1A7 or UGT1A4
   Evidence: PMID 10933884

21. glucuronosyltransferase (12,13-hydroxyoctadec-9(z)-enoate) (MAR02469), EC 2.4.1.17
   12,13-hydroxyoctadec-9(z)-enoate + UDP-glucuronate <-> 12-O-D-glucuronoside-13-hydroxyoctadec-(9Z)-enoate + H+ + UDP  (cytosol)
   Genes: UGT2B10 or UGT2A3 or UGT2B28 or UGT3A1 or UGT2B4 or UGT1A6 or UGT3A2 or UGT2B7 or UGT2A1 or UGT2B15 or UGT2B17 or UGT2B11 or UGT1A5 or UGT1A9 or UGT1A1 or UGT1A8 or UGT1A10 or UGT1A3 or UGT1A7 or UGT1A4
   Evidence: PMID 10933884

22. unspecific monooxygenase (linoleate) (MAR02456), EC 1.14.14.1
   H+ + linoleate + NADPH + O2 -> 9(10)-EpOME + H2O + NADP+  (endoplasmic reticulum)
   Genes: CYP3A43 or CYP2D6 or CYP3A5 or CYP2E1 or CYP2J2 or CYP1B1 or CYP2C9 or CYP2C8 or CYP1A1 or CYP1A2 or CYP4B1 or CYP2U1 or CYP3A4 or CYP2C19 or CYP2S1 or CYP4F11 or CYP4Z1 or CYP4F12 or CYP4F8 or CYP2B6 or CYP2F1 or CYP2A13 or CYP2A7 or CYP2A6

23. 9(10)-EpOME hydrolase (MAR02460), EC 3.3.2.9, 3.3.2.10
   9(10)-EpOME + H2O <-> 9,10-hydroxyoctadec-12(Z)-enoate  (endoplasmic reticulum)
   Genes: EPHX2 or EPHX1
   Evidence: PMID 10933884

24. glucuronosyltransferase (9,10-hydroxyoctadec-12(Z)-enoate) (MAR02462), EC 2.4.1.17
   9,10-hydroxyoctadec-12(Z)-enoate + UDP-glucuronate -> 9-hydroxy-10-O-D-glucuronoside-(12Z)-octadecenoate + H+ + UDP  (endoplasmic reticulum)
   Genes: UGT2B10 or UGT2A3 or UGT2B28 or UGT3A1 or UGT2B4 or UGT1A6 or UGT3A2 or UGT2B7 or UGT2A1 or UGT2B15 or UGT2B17 or UGT2B11 or UGT1A5 or UGT1A9 or UGT1A1 or UGT1A8 or UGT1A10 or UGT1A3 or UGT1A7 or UGT1A4
   Evidence: PMID 10933884

25. glucuronosyltransferase (9,10-hydroxyoctadec-12(Z)-enoate) (MAR02464), EC 2.4.1.17
   9,10-hydroxyoctadec-12(Z)-enoate + UDP-glucuronate -> 10-hydroxy-octadec-(12Z)-enoate-9-beta-D-glucuronide + H+ + UDP  (endoplasmic reticulum)
   Genes: UGT2B10 or UGT2A3 or UGT2B28 or UGT3A1 or UGT2B4 or UGT1A6 or UGT3A2 or UGT2B7 or UGT2A1 or UGT2B15 or UGT2B17 or UGT2B11 or UGT1A5 or UGT1A9 or UGT1A1 or UGT1A8 or UGT1A10 or UGT1A3 or UGT1A7 or UGT1A4
   Evidence: PMID 10933884

26. unspecific monooxygenase (linoleate) (MAR02457), EC 1.14.14.1
   H+ + linoleate + NADPH + O2 -> 12(13)-EpOME + H2O + NADP+  (cytosol)
   Genes: CYP3A43 or CYP2D6 or CYP3A5 or CYP2E1 or CYP2J2 or CYP1B1 or CYP2C9 or CYP2C8 or CYP1A1 or CYP1A2 or CYP4B1 or CYP2U1 or CYP3A4 or CYP2C19 or CYP2S1 or CYP4F11 or CYP4Z1 or CYP4F12 or CYP4F8 or CYP2B6 or CYP2F1 or CYP2A13 or CYP2A7 or CYP2A6

27. microsomal epoxide hydrolase (12(13)-EpOME) (MAR02465), EC 3.3.2.9, 3.3.2.10
   12(13)-EpOME + H2O <-> 12,13-hydroxyoctadec-9(z)-enoate  (cytosol)
   Genes: EPHX2 or EPHX1
   Evidence: PMID 10933884

28. unspecific monooxygenase (linoleate) (MAR02458), EC 1.14.14.1
   H+ + linoleate + NADPH + O2 -> 12(13)-EpOME + H2O + NADP+  (endoplasmic reticulum)
   Genes: CYP3A43 or CYP2D6 or CYP3A5 or CYP2E1 or CYP2J2 or CYP1B1 or CYP2C9 or CYP2C8 or CYP1A1 or CYP1A2 or CYP4B1 or CYP2U1 or CYP3A4 or CYP2C19 or CYP2S1 or CYP4F11 or CYP4Z1 or CYP4F12 or CYP4F8 or CYP2B6 or CYP2F1 or CYP2A13 or CYP2A7 or CYP2A6

29. microsomal epoxide hydrolase (12(13)-EpOME) (MAR02466), EC 3.3.2.9, 3.3.2.10
   12(13)-EpOME + H2O <-> 12,13-hydroxyoctadec-9(z)-enoate  (endoplasmic reticulum)
   Genes: EPHX2 or EPHX1
   Evidence: PMID 10933884

30. glucuronosyltransferase (12,13-hydroxyoctadec-9(z)-enoate) (MAR02468), EC 2.4.1.17
   12,13-hydroxyoctadec-9(z)-enoate + UDP-glucuronate -> 12-hydroxy-13-O-D-glucuronoside-octadec-(9Z)-enoate + H+ + UDP  (endoplasmic reticulum)
   Genes: UGT2B10 or UGT2A3 or UGT2B28 or UGT3A1 or UGT2B4 or UGT1A6 or UGT3A2 or UGT2B7 or UGT2A1 or UGT2B15 or UGT2B17 or UGT2B11 or UGT1A5 or UGT1A9 or UGT1A1 or UGT1A8 or UGT1A10 or UGT1A3 or UGT1A7 or UGT1A4
   Evidence: PMID 10933884

31. glucuronosyltransferase (12,13-hydroxyoctadec-9(z)-enoate) (MAR02470), EC 2.4.1.17
   12,13-hydroxyoctadec-9(z)-enoate + UDP-glucuronate -> 12-O-D-glucuronoside-13-hydroxyoctadec-(9Z)-enoate + H+ + UDP  (endoplasmic reticulum)
   Genes: UGT2B10 or UGT2A3 or UGT2B28 or UGT3A1 or UGT2B4 or UGT1A6 or UGT3A2 or UGT2B7 or UGT2A1 or UGT2B15 or UGT2B17 or UGT2B11 or UGT1A5 or UGT1A9 or UGT1A1 or UGT1A8 or UGT1A10 or UGT1A3 or UGT1A7 or UGT1A4
   Evidence: PMID 10933884

32. 12,13-epoxy-9-alkoxy-(10E)-octadecenoate to octanoate radical conversion (MAR02448)
   12,13-epoxy-9-alkoxy-(10E)-octadecenoate + H+ <-> octanoate radical + trans-4,5-epoxy-(2E)-decenal  (cytosol)
   Evidence: PMID 11742529

33. 12,13-epoxy-9-alkoxy-(10E)-octadecenoate hydrolysis (MAR02449)
   12,13-epoxy-9-alkoxy-(10E)-octadecenoate + H2O -> 9,10-12,13-diepoxy-octadecanoate + hydroxide  (cytosol)
   Evidence: PMID 11686005, 11408659

34. 9,10-12,13-diepoxy-octadecanoate to 1-hydroperoxy-8-carboxyoctyl... conversion (MAR02450)
   9,10-12,13-diepoxy-octadecanoate + O2 -> 1-hydroperoxy-8-carboxyoctyl-3,4-epoxynon-(2E)-enyl-ether  (cytosol)
   Evidence: PMID 11686005, 11408659

35. enoyl-CoA hydratase (9,10-12,13-diepoxy-octadecanoate) (MAR03830), EC 4.2.1.17
   9,10-12,13-diepoxy-octadecanoate -> 12,13-epoxy-9-alkoxy-(10E)-octadecenoate + H+  (cytosol)
   Evidence: PMID 11408659, 11686005

Genes: PTGS2, PTGS1, ALOX15, ALOX15B, GPX7, PRDX6, GPX8, GPX4, GPX2, GPX6, GPX3, GPX5, GPX1, CYP3A43, CYP2D6, CYP3A5, CYP2E1, CYP2J2, CYP1B1, CYP2C9, CYP2C8, CYP1A1, CYP1A2, CYP4B1, CYP2U1, CYP3A4, CYP2C19, CYP2S1, CYP4F11, CYP4Z1, CYP4F12, CYP4F8, CYP2B6, CYP2F1, CYP2A13, CYP2A7, CYP2A6, EPHX2, EPHX1, UGT2B10, UGT2A3, UGT2B28, UGT3A1, UGT2B4, UGT1A6, UGT3A2, UGT2B7, UGT2A1, UGT2B15, UGT2B17, UGT2B11, UGT1A5, UGT1A9, UGT1A1, UGT1A8, UGT1A10, UGT1A3, UGT1A7, UGT1A4